One subsystem of SRR9219888.asm1 (Gibbons-Lab/2021_microbiome_course_data), a genome-scale metabolic model of an organism or community that the file does not name: 20 reactions and 40 genes.
The model file names no subsystems; reactions are grouped by the subsystem or pathway that their identifiers have in BiGG, VMH, KEGG or MetaCyc, so a group may be only a fragment of its pathway.

- 3-Sulfino-L-alanine + 2-Oxoglutarate + H+ ⇌ 3-Sulfinopyruvate + L-Glutamate in the cytosol. 3-sulfino-alanine transaminase (irreversible) (EC 2.6.1.1), encoded by k141_23_20 or k141_72_19 or k141_8_28.
- Cys Gly + H2O → L-Cysteine + Glycine in the cytosol. Alanyl aminopeptidase (cys-gly) (EC 3.4.11.1, 3.4.11.2, 3.4.11.23, 3.4.13.-, 3.4.13.18), encoded by k141_153_10 or k141_216_9 or k141_23_24 or k141_269_24 or k141_305_2 or k141_305_9 or (k141_106_33 and k141_216_9).
- L-Cysteine + H2O → Hydrogen sulfide + Ammonium + Pyruvate in the cytosol. Cysteine Desulfhydrase (EC 4.4.1.1, 4.4.1.28, 4.4.1.8), encoded by k141_118_20 or k141_128_119 or k141_20_43 or k141_214_87 or k141_222_2 or k141_270_75 or k141_297_60.
- O-Acetyl-L-serine + Hydrogen sulfide → Acetate + L-Cysteine + H+ in the cytosol. Cysteine synthase (EC 2.5.1.47, 2.5.1.65), encoded by k141_285_12 or k141_285_18.
- L-Cysteine ⇌ L-Alanine + Sulfur in the cytosol. Cysteine desulfurase, encoded by k141_305_9.
- 2-Oxoglutarate + L-Cysteine → L-Glutamate + Mercaptopyruvate in the cytosol. Cysteine transaminase (EC 2.6.1.1, 2.6.1.3), encoded by k141_128_103 or k141_220_27 or k141_23_20 or k141_72_19 or k141_8_28.
- Hydrogen cyanide + Mercaptopyruvate → H+ + Pyruvate + Thiocyanate in the cytosol. 3-mercaptopyruvate sulfurtransferase (EC 2.8.1.2), encoded by k141_132_68 or k141_59_66.
- O-Acetyl-L-serine + Hydrogen sulfide → Acetate + L-Cysteine + H+ in the cytosol. Cysteine synthase (EC 2.5.1.47, 2.5.1.65), encoded by k141_285_12.
- 3-Sulfino-L-alanine + 2-Oxoglutarate + H+ → 3-Sulfinopyruvate + L-Glutamate in the cytosol. ASPA2, encoded by k141_220_27.
- D-Cysteine + H2O → Hydrogen sulfide + Ammonium + Pyruvate in the cytosol. D-cysteine desulfhydrase (EC 4.4.1.15), encoded by k141_214_87.
- ATP + GTP + H2O + Sulfate → Adenosine 5'-phosphosulfate + GDP + Phosphate + Diphosphate in the cytosol. Sulfate adenyltransferase (EC 2.7.7.4), encoded by k141_43_28 and k141_43_29.
- Adenosine 5'-phosphosulfate + ATP → ADP + H+ + 3'-Phosphoadenylyl sulfate in the cytosol. Adenylyl-sulfate kinase (EC 2.7.1.25), encoded by k141_43_29 or k141_43_30 or (k141_43_28 and k141_43_29).
- 3'-Phosphoadenylyl sulfate + Reduced thioredoxin → 2 H+ + Adenosine 3',5'-bisphosphate + Sulfite + Oxidized thioredoxin in the cytosol. Phosphoadenylyl-sulfate reductase (thioredoxin) (EC 1.8.4.8), encoded by k141_100_16 or k141_220_25 or k141_273_16 or k141_305_63 or k141_43_17 or (k141_100_16 and k141_43_17) or (k141_305_63 and k141_43_17).
- H2O + Adenosine 3',5'-bisphosphate → AMP + Phosphate in the cytosol. 3',5'-bisphosphate nucleotidase (EC 3.1.3.7, 3.1.3.97), encoded by k141_24_18 or k141_43_36.
- 5 H+ + 3 NADPH + Sulfite → 3 H2O + Hydrogen sulfide + 3 NADP+ in the cytosol. Sulfite reductase (NADPH2) (EC 1.8.1.2), encoded by k141_43_15 or k141_43_16 or (k141_43_15 and k141_43_16).
- Glutaredoxin (reduced) + 3'-Phosphoadenylyl sulfate → Glutaredoxin (oxidized) + 2 H+ + Adenosine 3',5'-bisphosphate + Sulfite in the cytosol. Phosphoadenylyl-sulfate reductase (glutaredoxin) (EC 1.8.4.8), encoded by k141_225_28 or k141_270_41 or k141_307_53 or k141_43_17 or (k141_225_28 and k141_43_17) or (k141_265_81 and k141_43_17) or (k141_270_41 and k141_43_17) or (k141_307_53 and k141_43_17).
- Acetyl-CoA + L-Serine ⇌ O-Acetyl-L-serine + CoA in the cytosol. Serine O-acetyltransferase (EC 2.3.1.30), encoded by k141_307_56.
- O-Acetyl-L-serine + Reduced thioredoxin + Thiosulfate → Acetate + L-Cysteine + H+ + Sulfite + Oxidized thioredoxin in the cytosol. Cysteine synthase  Thiosulfate (EC 2.5.1.47, 2.5.1.49, 4.2.99.8), encoded by k141_285_12 or k141_285_18.
- O-Acetyl-L-serine + Thiosulfate → Acetate + S-Sulfo-L-cysteine in the cytosol. O-acetyl-L-serine sulfhydrylase (EC 2.5.1.47), encoded by k141_20_43 or k141_285_12 or k141_285_18.
- 2 Reduced glutathione + S-Sulfo-L-cysteine → L-Cysteine + Oxidized glutathione + H+ + Sulfite in the cytosol. S-sulfo-L-cysteine sulfite lyase, no gene assigned.

Genes: k141_23_20, k141_72_19, k141_8_28, k141_43_29, k141_43_30, k141_43_28, k141_285_12, k141_285_18, k141_153_10, k141_216_9, k141_23_24, k141_269_24, k141_305_2, k141_305_9, k141_106_33, k141_220_27, k141_24_18, k141_43_36, k141_214_87, k141_118_20, k141_128_119, k141_20_43, k141_222_2, k141_270_75, k141_297_60, k141_128_103, k141_132_68, k141_59_66, k141_100_16, k141_220_25, k141_273_16, k141_305_63, k141_43_17, k141_225_28, k141_270_41, k141_307_53, k141_265_81, k141_307_56, k141_43_15, k141_43_16

Subsystem: Cysteine Metabolism